One subsystem of blankName (saracardoso/Metabolic_Models), a genome-scale metabolic model of Homo sapiens: 22 reactions and 11 genes.

reaction | equation | compartment | EC | gene rule | PMID
MAR01174 | 3-oxo-10(R)-hydroxy-octadeca-(6E,8E,12Z)-trienoate + CoA => 8(R)-hydroxy-hexadeca-(4E,6E,10Z)-trienoate + acetyl-CoA | mitochondria | 2.3.1.16, 1.1.1.211 | HADHA and HADHB and ACAA2 | 11356170
MAR01175 | 8(R)-hydroxy-hexadeca-(4E,6E,10Z)-trienoate + O2 => 8(R)-hydroxy-hexadeca-(2E,4E,6E,10Z)-tetraenoate + H2O2 | mitochondria | 1.3.3.6 | ACOX3 or ACOX1 | 11356170
MAR01176 | 8(R)-hydroxy-hexadeca-(2E,4E,6E,10Z)-tetraenoate + H+ + NADPH => 8(R)-hydroxy-hexadeca-(2E,6E,10Z)-trienoate + NADP+ | mitochondria | 1.3.1.34 | DECR1 or DECR2 | 11356170
MAR01177 | 8(R)-hydroxy-hexadeca-(2E,6E,10Z)-trienoate + H2O => 3(S),8(R)-dihydroxy-(6E,10Z)-hexadecadienoate | mitochondria | 4.2.1.17 | HADHA and EHHADH and ECHS1 | 11356170
MAR01178 | 3(S),8(R)-dihydroxy-(6E,10Z)-hexadecadienoate + NAD+ => 3-oxo-8(R)-hydroxy-hexadeca-(6E,10Z)-dienoate + H+ + NADH | mitochondria | 1.1.1.35, 1.1.1.211 | HSD17B10 and HADHA and HADH | 11356170
MAR01179 | 3-oxo-8(R)-hydroxy-hexadeca-(6E,10Z)-dienoate + CoA => 6(R)-hydroxy-tetradeca-(4E,8Z)-dienoate + acetyl-CoA | mitochondria | 2.3.1.16, 1.1.1.211 | HADHA and HADHB and ACAA2 | 11356170
MAR01180 | 6(R)-hydroxy-tetradeca-(4E,8Z)-dienoate + O2 => 6(R)-hydroxy-tetradeca-(2E,4E,8Z)-trienoate + H2O2 | mitochondria | 1.3.3.6 | ACOX3 or ACOX1 | 11356170
MAR01181 | 6(R)-hydroxy-tetradeca-(2E,4E,8Z)-trienoate + H+ + NADPH <=> 6(R)-hydroxy-tetradeca-(2E,8Z)-dienoate + NADP+ | mitochondria | 1.3.1.34 | DECR1 or DECR2 | 11356170
MAR01182 | 6(R)-hydroxy-tetradeca-(2E,8Z)-dienoate + H2O => 3(S),6(R)-dihydroxy-tetradec-(8Z)-enoate | mitochondria | 4.2.1.17 | HADHA and EHHADH and ECHS1 | 11356170
MAR01183 | 3(S),6(R)-dihydroxy-tetradec-(8Z)-enoate + NAD+ => 3-oxo-6(R)-hydroxy-tetradec-8-cis-enoate + H+ + NADH | mitochondria | 1.1.1.35, 1.1.1.211 | HSD17B10 and HADHA and HADH | 11356170
MAR01184 | 3-oxo-6(R)-hydroxy-tetradec-8-cis-enoate + CoA => 4(R)-hydroxy-dodec-(6Z)-enoate + acetyl-CoA | mitochondria | 2.3.1.16, 1.1.1.211 | HADHA and HADHB and ACAA2 | 11356170
MAR01221 | 3-oxo-8(S)-hydroxy-hexadeca-(6E,10Z)-dienoate + CoA <=> 6(S)-hydroxy-tetradeca-(4E,8Z)-dienoate + acetyl-CoA | mitochondria | 2.3.1.16, 1.1.1.211 | HADHA and HADHB and ACAA2 | 11356170
MAR01223 | 6(S)-hydroxy-tetradeca-(4E,8Z)-dienoate + O2 => 6(S)-hydroxy-tetradeca-(2E,4E,8Z)-trienoate + H2O2 | mitochondria | 1.3.3.6 | ACOX3 or ACOX1 | 11356170
MAR01222 | 6(S)-hydroxy-tetradeca-(2E,4E,8Z)-trienoate + H+ + NADPH <=> 6(S)-hydroxy-tetradeca-(2E,8Z)-dienoate + NADP+ | mitochondria | 1.3.1.34 | DECR1 or DECR2 | 11356170
MAR01224 | 6(S)-hydroxy-tetradeca-(2E,8Z)-dienoate + H2O => 3(S),6(S)-dihydroxy-tetradec-(8Z)-enoate | mitochondria | 4.2.1.17 | HADHA and EHHADH and ECHS1 | 11356170
MAR01225 | 3(S),6(S)-dihydroxy-tetradec-(8Z)-enoate + NAD+ => 3-oxo-6(S)-hydroxy-tetradec-(8Z)-enoate + H+ + NADH | mitochondria | 1.1.1.35, 1.1.1.211 | HSD17B10 and HADHA and HADH | 11356170
MAR01226 | 3-oxo-6(S)-hydroxy-tetradec-(8Z)-enoate + CoA => 4(S)-hydroxy-dodec-(6Z)-enoate + acetyl-CoA | mitochondria | 2.3.1.16, 1.1.1.211 | HADHA and HADHB and ACAA2 | 11356170
MAR01216 | 3-oxo-10(S)-hydroxy-octadeca-(6E,8E,12Z)-trienoate + CoA => 8(S)-hydroxy-hexadeca-(4E,6E,10Z)-trienoate + acetyl-CoA | mitochondria | 2.3.1.16, 1.1.1.211 | HADHA and HADHB and ACAA2 | 11356170
MAR01217 | 8(S)-hydroxy-hexadeca-(4E,6E,10Z)-trienoate + O2 => 8(S)-hydroxy-hexadeca-(2E,4E,6E,10Z)-tetraenoate + H2O2 | mitochondria | 1.3.3.6 | ACOX3 or ACOX1 | 11356170
MAR01218 | 8(S)-hydroxy-hexadeca-(2E,4E,6E,10Z)-tetraenoate + H+ + NADPH => 8(S)-hydroxy-hexadeca-(2E,6E,10Z)-trienoate + NADP+ | mitochondria | 1.3.1.34 | DECR1 or DECR2 | 11356170
MAR01219 | 3(S),8(S)-dihydroxy-(6E,10Z)-hexadecadienoate <=> 8(S)-hydroxy-hexadeca-(2E,6E,10Z)-trienoate + H2O | mitochondria | 4.2.1.17 | HADHA and EHHADH and ECHS1 | 11356170
MAR01220 | 3(S),8(S)-dihydroxy-(6E,10Z)-hexadecadienoate + NAD+ <=> 3-oxo-8(S)-hydroxy-hexadeca-(6E,10Z)-dienoate + H+ + NADH | mitochondria | 1.1.1.35, 1.1.1.211 | HSD17B10 and HADHA and HADH | 11356170

Subsystem: Beta oxidation of poly-unsaturated fatty acids (mitochondrial)